# De Novo Triacylglycerol Biosynthesis TG(i-22:0/i-22:0/13:0) (SMP0104353, PW105393)

Organism: Mus musculus
Category: Metabolite Pathway / Metabolic
Propagated by homology from SMP0042393

## Summary
A triglyceride (TG, triacylglycerol, TAG, or triacylglyceride) is an ester derived from glycerol and three fatty acids. Triglycerides are the main constituents of body fat in humans and other animals, as well as vegetable fat. They are also present in the blood to enable the bidirectional transference of adipose fat and blood glucose from the liver, and are a major component of human skin oils (Wikipedia). De novo biosynthesis of triglycerides is also known as the phosphatidic acid pathway, and it is mainly associated with the liver and adipose tissue. All membrane-localized enzymes are coloured dark green in the image. First, dihydroxyacetone phosphate (or glycerone phosphate) from glycolysis is used by the cytosolic enzyme glycerol-3-phosphate dehydrogenase [NAD(+)] to synthesize sn-glycerol 3-phosphate. Second, the mitochondrial outer membrane enzyme glycerol-3-phosphate acyltransferase esterifies an acyl-group to the sn-1 position of sn-glycerol 3-phosphate to form 1-acyl-sn-glycerol 3-phosphate (lysophosphatidic acid or LPA). The next three steps are localized to the endoplasmic reticulum membrane. The enzyme 1-acyl-sn-glycerol-3-phosphate acyltransferase converts LPA into phosphatidic acid (1,2-diacyl-sn-glycerol 3-phosphate) by esterifying an acyl-group to the sn-2 position of the glycerol backbone. Next, magnesium-dependent phosphatidate phosphatase catalyzes the conversion of phosphatidic acid into diacylglycerol. Last, the enzyme diacylglycerol O-acyltransferase synthesizes triacylglycerol from diacylglycerol and a fatty acyl-CoA.

## Proteins
Diacylglycerol O-acyltransferase 1 (Dgat1, Q9Z2A7); Glycerol-3-phosphate acyltransferase 1, mitochondrial (Gpam, Q61586); Phosphatidate phosphatase LPIN1 (Lpin1, Q91ZP3); 1-acyl-sn-glycerol-3-phosphate acyltransferase beta (Agpat2, Q8K3K7); Glycerol-3-phosphate dehydrogenase [NAD(+)], cytoplasmic (Gpd1, P13707)

## Metabolites
Coenzyme A; DG(i-22:0/i-22:0/0:0); Dihydroxyacetone phosphate; Glycerol 3-phosphate; Hydrogen Ion; Isodocosanoyl-CoA; LPA(i-22:0/0:0); NAD; NADH; PA(i-22:0/i-22:0); Phosphate; TG(i-22:0/i-22:0/13:0); Tridecanoyl-CoA; Water

## Steps
1. NADH + Dihydroxyacetone phosphate + Hydrogen Ion => NAD + Glycerol 3-phosphate; catalysed by Glycerol-3-phosphate dehydrogenase [NAD(+)], cytoplasmic (Gpd1)
2. Isodocosanoyl-CoA + Glycerol 3-phosphate => Coenzyme A + LPA(i-22:0/0:0); catalysed by Glycerol-3-phosphate acyltransferase 1, mitochondrial (Gpam)
3. Transport: LPA(i-22:0/0:0) [Mitochondrial Outer Membrane] => LPA(i-22:0/0:0) [Endoplasmic Reticulum Membrane]
4. LPA(i-22:0/0:0) + Isodocosanoyl-CoA => Coenzyme A + PA(i-22:0/i-22:0); catalysed by 1-acyl-sn-glycerol-3-phosphate acyltransferase beta (Agpat2)
5. Water + PA(i-22:0/i-22:0) => DG(i-22:0/i-22:0/0:0) + Phosphate; catalysed by Phosphatidate phosphatase LPIN1 (Lpin1)
6. DG(i-22:0/i-22:0/0:0) + Tridecanoyl-CoA => Coenzyme A + TG(i-22:0/i-22:0/13:0); catalysed by Diacylglycerol O-acyltransferase 1 (Dgat1)

## Linked pathways
Glycolysis via Dihydroxyacetone phosphate

## References
PMID 8944226, PMID 3027100, PMID 3755721, PMID 3015943, PMID 11792863, PMID 11138012, PMID 16141072